A KEGG organism pathway
Organism: Clavibacter michiganensis subsp. insidiosus (Prokaryotes > Bacteria > Actinomycetota > Clavibacter)
The steps and any description are KEGG's general ones. This genome's genes are matched to them by orthology.

[Reaction sequence 1 (genes listed for only part of it)]
Step 1: D-Glucose 1-phosphate => ADP-glucose. ATP + D-Glucose 1-phosphate <=> Diphosphate + ADP-glucose (R00948, EC 2.7.7.27). Catalysed by glucose-1-phosphate adenylyltransferase: VO01_07830.
Step 2: ADP-glucose => Amylose. Reaction R02421. No gene is listed for this step.
Step 3: Amylose <=> Starch (R02110, EC 2.4.1.18). Catalysed by 1,4-alpha-glucan branching enzyme: VO01_06085.
Step 4: Starch => Maltodextrin. Starch + n H2O <=> (n+1) Maltodextrin (R11261, EC 3.2.1.68). Catalysed by isoamylase: VO01_03605, VO01_06265.
Step 5: Maltodextrin <=> 1-alpha-D-[(1->4)-alpha-D-Glucosyl](n-1)-alpha-D-glucopyranoside (R01824, EC 5.4.99.15). Catalysed by (1->4)-alpha-D-glucan 1-alpha-D-glucosylmutase: VO01_06260.
Step 6: 1-alpha-D-[(1->4)-alpha-D-Glucosyl](n-1)-alpha-D-glucopyranoside => alpha,alpha-Trehalose. 1-alpha-D-[(1->4)-alpha-D-Glucosyl](n-1)-alpha-D-glucopyranoside + H2O <=> alpha,alpha-Trehalose + Maltodextrin (R11256, EC 3.2.1.141). Catalysed by maltooligosyltrehalose trehalohydrolase: VO01_06255.

[Reaction sequence 2]
Step 1: Starch => D-Glucose 1-phosphate. Starch + Orthophosphate <=> Amylose + D-Glucose 1-phosphate (R02111, EC 2.4.1.1). Catalysed by glycogen phosphorylase: VO01_06095; glycogen debranching enzyme: VO01_06105.
Step 2: D-Glucose 1-phosphate <=> D-Glucose 6-phosphate (R08639, EC 5.4.2.2). Catalysed by phosphoglucomutase: VO01_02335.

[Further reactions]
D-Glucose 1-phosphate => UDP-glucose. UTP + D-Glucose 1-phosphate <=> Diphosphate + UDP-glucose (R00289, EC 2.7.7.9). Catalysed by UTP--glucose-1-phosphate uridylyltransferase: VO01_11390.
D-Glucose => D-Glucose 6-phosphate. ATP + D-Glucose <=> ADP + D-Glucose 6-phosphate (R00299, EC 2.7.1.2). Catalysed by glucokinase: VO01_09940; glucokinase: VO01_08660.
D-Glucose 6-phosphate <=> D-Fructose 6-phosphate (R00771, EC 5.3.1.9). Catalysed by glucose-6-phosphate isomerase: VO01_07915.
UDP-glucose + D-Glucose 6-phosphate => alpha,alpha'-Trehalose 6-phosphate. UDP-glucose + alpha-D-Glucose 6-phosphate <=> UDP + alpha,alpha'-Trehalose 6-phosphate (R02737, EC 2.4.1.15). Catalysed by trehalose 6-phosphate synthase: VO01_04290.
alpha,alpha'-Trehalose 6-phosphate => alpha,alpha-Trehalose. alpha,alpha'-Trehalose 6-phosphate + H2O <=> alpha,alpha-Trehalose + Orthophosphate (R02778, EC 3.1.3.12). Catalysed by trehalose 6-phosphate phosphatase: VO01_04295.
D-Glucose 1-phosphate + ADP-glucose => alpha-Maltose 1-phosphate. ADP-glucose + D-Glucose 1-phosphate <=> ADP + alpha-Maltose 1-phosphate (R11530, EC 2.4.1.342). Catalysed by alpha-maltose-1-phosphate synthase: VO01_07825.
alpha-Maltose 1-phosphate => Amylose. alpha-Maltose 1-phosphate + Amylose(n) <=> Orthophosphate + Amylose(n+2) (R09994, EC 2.4.99.16). Catalysed by starch synthase (maltosyl-transferring): VO01_06090.
Cellobiose => D-Glucose. Cellobiose + H2O <=> 2 D-Glucose (R00306, EC 3.2.1.21). Catalysed by beta-glucosidase: VO01_16005, VO01_16030; beta-glucosidase: VO01_10455, VO01_11885.
Cellobiose => 6-Phospho-beta-D-glucosyl-(1,4)-D-glucose. Protein N(pi)-phospho-L-histidine + Cellobiose <=> Protein histidine + 6-Phospho-beta-D-glucosyl-(1,4)-D-glucose (R11172, EC 2.7.1.205). Catalysed by cellobiose PTS system EIIB component: VO01_13350.
6-Phospho-beta-D-glucosyl-(1,4)-D-glucose => D-Glucose 6-phosphate + D-Glucose. 6-Phospho-beta-D-glucosyl-(1,4)-D-glucose + H2O <=> D-Glucose + D-Glucose 6-phosphate (R00839, EC 3.2.1.86). Catalysed by 6-phospho-beta-glucosidase: VO01_01600.
Cellulose => Cellodextrin. Cellulose + H2O <=> Cellulose + Cellodextrin (R11307, EC 3.2.1.4). Catalysed by endoglucanase: VO01_11370.
Cellodextrin => Cellobiose + D-Glucose. Cellodextrin + (n-2) H2O <=> (n-2) D-Glucose + Cellobiose (R02887, EC 3.2.1.21). Catalysed by beta-glucosidase: VO01_16005, VO01_16030; beta-glucosidase: VO01_10455, VO01_11885.
Cellodextrin <=> Cellobiose (R11308, EC 3.2.1.4). Catalysed by endoglucanase: VO01_11370.
Starch <=> Dextrin + Maltose (R02112, EC 3.2.1.1, 3.2.1.133). Catalysed by cyclomaltodextrinase / maltogenic alpha-amylase / neopullulanase: VO01_02395; maltose alpha-D-glucosyltransferase / alpha-amylase: VO01_07805.
Maltose => D-Glucose. Maltose + H2O <=> 2 D-Glucose (R00028, EC 3.2.1.20). Catalysed by alpha-glucosidase: VO01_14390.
Maltose <=> alpha,alpha-Trehalose (R01557, EC 5.4.99.16). Catalysed by maltose alpha-D-glucosyltransferase / alpha-amylase: VO01_07805.
Maltose => alpha-Maltose 1-phosphate. ATP + Maltose <=> ADP + alpha-Maltose 1-phosphate (R09945, EC 2.7.1.175). Catalysed by maltokinase: VO01_09810.
Cyclomaltodextrin => Maltodextrin. Cyclomaltodextrin + H2O <=> Maltodextrin (R03122, EC 3.2.1.54). Catalysed by cyclomaltodextrinase / maltogenic alpha-amylase / neopullulanase: VO01_02395.
Maltodextrin => Maltose. Maltodextrin + H2O <=> Maltose (R11262, EC 3.2.1.1, 3.2.1.133). Catalysed by cyclomaltodextrinase / maltogenic alpha-amylase / neopullulanase: VO01_02395; maltose alpha-D-glucosyltransferase / alpha-amylase: VO01_07805.
Sucrose => D-Glucose + D-Fructose. Sucrose + H2O <=> D-Fructose + D-Glucose (R00801, EC 3.2.1.20). Catalysed by alpha-glucosidase: VO01_14390.
D-Fructose => D-Fructose 6-phosphate. ATP + D-Fructose <=> ADP + D-Fructose 6-phosphate (R00760, EC 2.7.1.4). Catalysed by fructokinase: VO01_14625.
Sucrose => D-Fructose + Amylose. Sucrose + Amylose <=> D-Fructose + Amylose (R01823, EC 2.4.1.4). Catalysed by amylosucrase: VO01_12975.
Levan <=> Levanbiose (R11311, EC 3.2.1.65). Catalysed by levanase: VO01_02820.
beta-D-Glucoside => D-Glucose. beta-D-Glucoside + H2O <=> D-Glucose + ROH (R03527, EC 3.2.1.21). Catalysed by beta-glucosidase: VO01_16005, VO01_16030; beta-glucosidase: VO01_10455, VO01_11885.

Name of this pathway: Starch and sucrose metabolism - Clavibacter michiganensis subsp. insidiosus
KEGG pathway cmh00500
Class: Metabolism > Carbohydrate metabolism
